One subsystem of 1952283.0 (lanl/friendlyNets), a genome-scale metabolic model of Ruminococcaceae bacterium UBA1417: 6 reactions and 4 genes.
The model file names no subsystems; reactions are grouped by the subsystem or pathway that their identifiers have in BiGG, VMH, KEGG or MetaCyc, so a group may be only a fragment of its pathway.

1. 3-oxo-glutaryl-[acp] methyl ester synthase
   Malonyl-acp-methyl-ester + Malonyl-acyl-carrierprotein- <=> CO2 + ACP + 3-Ketoglutaryl-ACP-methyl-ester  (cytosol)
   Genes: MCX7658311.1

2. 3-oxo-glutaryl-[acp] methyl ester reductase, EC 1.1.1.100
   3-Ketoglutaryl-ACP-methyl-ester + NADPH + H+ <=> 3-Hydroxyglutaryl-ACP-methyl-ester + NADP  (cytosol)
   Genes: MCX7658312.1

3. RXN-11477, EC 4.2.1.59
   3-Hydroxyglutaryl-ACP-methyl-ester => Enoylglutaryl-ACP-methyl-esters + H2O  (cytosol)
   Genes: MCX7658309.1

4. 3-oxo-pimeloyl-[acp] methyl ester reductase, EC 1.1.1.100
   3-Ketopimeloyl-ACP-methyl-esters + NADPH + H+ <=> NADP + 3-hydroxypimeloyl-ACP-methyl-esters  (cytosol)
   Genes: MCX7658312.1

5. RXN-11481, EC 4.2.1.59
   3-hydroxypimeloyl-ACP-methyl-esters => Enoylpimeloyl-ACP-methyl-esters + H2O  (cytosol)
   Genes: MCX7658309.1

6. biotin synthase, EC 2.8.1.6
   2 S-Adenosyl-L-methionine + L-Cysteine + Dethiobiotin => L-Alanine + 2 L-Methionine + BIOT + 2 5'-Deoxyadenosine  (cytosol)
   Genes: MCX7658755.1

Subsystem: biotin biosynthesis I